One subsystem of NT5011 (franciscozorrilla/melanie_screen_GEMs), a genome-scale metabolic model of an organism or community that the file does not name: 11 reactions and 13 genes.
The model file names no subsystems; reactions are grouped by the subsystem or pathway that their identifiers have in BiGG, VMH, KEGG or MetaCyc, so a group may be only a fragment of its pathway.

1. ATP synthase (four protons for one ATP) (periplasm), EC 3.6.3.14
   ADP [cytosol] + Phosphate [cytosol] + 4 H+ [periplasm] => ATP [cytosol] + 3 H+ [cytosol] + H2O [cytosol]
   Genes: NZ_LR027880_1_191 or NZ_LR027880_1_193 or NZ_LR027880_1_3862 or (NZ_LR027880_1_192 and NZ_LR027880_1_3862)

2. Calcium transport via ABC system, EC 3.6.3.8
   ATP [cytosol] + H2O [cytosol] + Calcium [extracellular space] => ADP [cytosol] + Calcium [cytosol] + H+ [cytosol] + Phosphate [cytosol]
   Genes: NZ_LR027880_1_1581 or NZ_LR027880_1_3365

3. Cytochrome oxidase bd (menaquinol-8: 2 protons) (periplasm)
   2 H+ [cytosol] + Menaquinol 8 [cytosol] + 0.5 O2 [cytosol] => H2O [cytosol] + Menaquinone 8 [cytosol] + 2 H+ [periplasm]
   Genes: NZ_LR027880_1_2336 and NZ_LR027880_1_2337

4. Cytochrome oxidase bd (plastocianine-8  2 protons) (periplasm)
   0.5 O2 + Plastoquinol => H2O + Plastoquinone  (periplasm)

5. Glycerol-3-phosphate dehydrogenase (demethylmenaquinone-8), EC 1.1.99.5
   2-Demethylmenaquinone 8 + Glycerol 3-phosphate => 2-Demethylmenaquinol 8 + Dihydroxyacetone phosphate  (cytosol)

6. Glucose dehydrogenase (ubiquinone-8 as acceptor) (periplasm)
   Ubiquinone-8 [cytosol] + D-Glucose [periplasm] + H2O [periplasm] => Ubiquinol-8 [cytosol] + D-Gluconate [periplasm] + H+ [periplasm]

7. Nitrate reductase (Ubiquinol-8)
   2 H+ [cytosol] + Nitrate [cytosol] + Ubiquinol-8 [cytosol] => H2O [cytosol] + Nitrite [cytosol] + Ubiquinone-8 [cytosol] + 2 H+ [extracellular space]

8. Succinate dehydrogenase (irreversible)
   Ubiquinone-8 + Succinate => Fumarate + Ubiquinol-8  (cytosol)
   Genes: NZ_LR027880_1_3372

9. Thioredoxin reductase (NADPH), EC 1.8.1.9
   H+ + NADPH + Oxidized thioredoxin => NADP+ + Reduced thioredoxin  (cytosol)
   Genes: NZ_LR027880_1_1670 or NZ_LR027880_1_302 or NZ_LR027880_1_530 or NZ_LR027880_1_531

10. Cytochrome b6/f complex periplasm
   2 H+ [cytosol] + Plastoquinol [periplasm] + 2 Ferricytochrome c6 [periplasm] => 4 H+ [periplasm] + Plastoquinone [periplasm] + 2 Ferrocytochrome c6 [periplasm]

11. Cytochrome c oxidase, synechocystis (2 protons)
   4 H+ [cytosol] + 0.5 O2 [periplasm] + 2 Ferrocytochrome c6 [periplasm] => 2 H+ [periplasm] + H2O [periplasm] + 2 Ferricytochrome c6 [periplasm]

Genes: NZ_LR027880_1_191, NZ_LR027880_1_193, NZ_LR027880_1_3862, NZ_LR027880_1_192, NZ_LR027880_1_1581, NZ_LR027880_1_3365, NZ_LR027880_1_2336, NZ_LR027880_1_2337, NZ_LR027880_1_3372, NZ_LR027880_1_1670, NZ_LR027880_1_302, NZ_LR027880_1_530, NZ_LR027880_1_531

Subsystem: Oxidative Phosphorylation